One subsystem of Lactobacillus delbrueckii subsp. lactis DSM 20072 (Tjmoutinho/Lactobacillus), a genome-scale metabolic model of Lactobacillus delbrueckii subsp. lactis DSM 20072: 6 reactions and 1 gene.
The model file names no subsystems; reactions are grouped by the subsystem or pathway that their identifiers have in BiGG, VMH, KEGG or MetaCyc, so a group may be only a fragment of its pathway.

1. hydroxycinnamoyl-CoA:anthocyanidin 3,5-diglucoside 5-O-glucoside-6'''-O-hydroxycinnamoyltransferase, EC 2.3.1.153
   4-Coumaroyl-CoA + Pelargonin <=> CoA + Pelargonidin 3-O-beta-D-glucoside 5-O-(6-coumaroyl-beta-D-glucoside)  (cytosol)
   Genes: 888027_._3_._peg_._1292

2. hydroxycinnamoyl-CoA:anthocyanidin 3,5-diglucoside 5-O-glucoside-6'''-O-hydroxycinnamoyltransferase, EC 2.3.1.153
   Caffeoyl-CoA + Cyanin <=> CoA + Cyanidin 3-glucoside 5-caffeoylglucoside  (cytosol)
   Genes: 888027_._3_._peg_._1292

3. hydroxycinnamoyl-CoA:anthocyanidin 3,5-diglucoside 5-O-glucoside-6'''-O-hydroxycinnamoyltransferase, EC 2.3.1.153
   Caffeoyl-CoA + Delphin <=> CoA + Delphinidin 3-glucoside 5-caffoyl-glucoside  (cytosol)
   Genes: 888027_._3_._peg_._1292

4. hydroxycinnamoyl-CoA:anthocyanidin 3,5-diglucoside 5-O-glucoside-6'''-O-hydroxycinnamoyltransferase, EC 2.3.1.153
   4-Coumaroyl-CoA + Delphin <=> CoA + Delphinidin 3-O-beta-D-glucoside 5-O-(6-coumaroyl-beta-D-glucoside)  (cytosol)
   Genes: 888027_._3_._peg_._1292

5. hydroxycinnamoyl-CoA:anthocyanidin 3,5-diglucoside 5-O-glucoside-6'''-O-hydroxycinnamoyltransferase, EC 2.3.1.153
   Caffeoyl-CoA + Pelargonin <=> CoA + Pelargonidin 3-glucoside 5-caffeoylglucoside  (cytosol)
   Genes: 888027_._3_._peg_._1292

6. hydroxycinnamoyl-CoA:anthocyanidin 3,5-diglucoside 5-O-glucoside-6'''-O-hydroxycinnamoyltransferase, EC 2.3.1.153
   4-Coumaroyl-CoA + Cyanin <=> CoA + Cyanidin 3-O-beta-D-glucoside 5-O-(6-coumaroyl-beta-D-glucoside)  (cytosol)
   Genes: 888027_._3_._peg_._1292

Subsystem: Anthocyanin biosynthesis